Pathway: Sulfur cycle - Citrobacter rodentium
KEGG pathway cro01320
Organism: Citrobacter rodentium (Prokaryotes > Bacteria > Enterobacteria > Citrobacter)
Genes are placed on KEGG's reference pathway by orthology. The organism may not use every step.
Class: Pathway map

Sulfur is one of the six most common chemical elements CHNOPS that constitute living organisms. This map shows a biogeochemical cycle of sulfur compounds and how different microorganisms are responsible for chemical transformations under different environments including atmospheric, hydrospheric and lithospheric environments. Details of chemical reactions and responsible enzymes are shown in map00920 for Sulfur metabolism. Here chemical transformations are represented by KEGG modules, including sulfur reduction from elemental sulfur to hydrogen sulfide by sulfur-reducing bacteria and archaea, sulfide oxidation from hydrogen sulfide to elemental sulfur by sulfur-oxidizing phototrophs, sulfur oxidataion from thiosulfate to sulfate by sulfur-oxidizing chemotrophs, dissimilatory sulfate reduction by sulfate-reducing bacteria and archaea, and assimilatory sulfate reduction by both prokaryotes and eukaryotes excluding animals.

## Assimilatory sulfate reduction, sulfate => H2S (module M00176, complete in this genome)
Step 1: Sulfate => Adenylyl sulfate. ATP + Sulfate <=> Diphosphate + Adenylyl sulfate (R00529, EC 2.7.7.4). Catalysed by sulfate adenylyltransferase subunit 1: cysN (ROD_30581); sulfate adenylyltransferase subunit 2: cysD (ROD_30571).
Step 2: Adenylyl sulfate => 3'-Phosphoadenylyl sulfate. ATP + Adenylyl sulfate <=> ADP + 3'-Phosphoadenylyl sulfate (R00509, EC 2.7.1.25). Catalysed by adenylylsulfate kinase: cysC (ROD_30591).
Step 3: 3'-Phosphoadenylyl sulfate => Sulfite. Thioredoxin + 3'-Phosphoadenylyl sulfate <=> Thioredoxin disulfide + Sulfite + Adenosine 3',5'-bisphosphate (R02021, EC 1.8.4.8). Catalysed by phosphoadenosine phosphosulfate reductase: cysH (ROD_30441).
Step 4: Sulfite => Hydrogen sulfide. Hydrogen sulfide + 3 NADP+ + 3 H2O <=> Sulfite + 3 NADPH + 3 H+ (R00858, EC 1.8.1.2). Catalysed by sulfite reductase (NADPH) flavoprotein alpha-component: cysJ (ROD_30421); sulfite reductase (NADPH) hemoprotein beta-component: cysI (ROD_30431).

## Further reactions
Hydrogen sulfide => L-Cysteine. O-Acetyl-L-serine + Hydrogen sulfide <=> L-Cysteine + Acetate (R00897, EC 2.5.1.47). Catalysed by cysteine synthase: ROD_05021, cysK (ROD_23731).

## Modules complete in this genome
Cysteine biosynthesis, serine => cysteine (M00021)
Assimilatory sulfate reduction, sulfate => H2S (M00176)
